filtered-Reactions.tbl (DriesClose/Validation-PaRMMoSaHN): NAD/NADP-NADH/NADPH cytosolic interconversion (yeast)
Organism: an organism or community that the file does not name
14 reactions and 2 genes.

- ATP + NAD -> H+ + ADP + NADP in the cytosol. ATP:NAD+ 2'-phosphotransferase (EC 2.7.1.23), encoded by EGBHEG_22080.
- ATP + NADH -> H+ + ADP + NADPH in the cytosol. ATP:NADH 2'-phosphotransferase (EC 2.7.1.86, 2.7.1.96), encoded by EGBHEG_22080.
- NADP + Isocitrate -> CO2 + 2-Oxoglutarate + NADPH in the cytosol. Isocitrate:NADP+ oxidoreductase (decarboxylating) (EC 1.1.1.42), encoded by EGBHEG_10395.
- NADP + Isocitrate <-> H+ + NADPH + Oxalosuccinate in the cytosol. Isocitrate:NADP+ oxidoreductase (decarboxylating) (EC 1.1.1.42), encoded by EGBHEG_10395.
- H+ + Oxalosuccinate -> CO2 + 2-Oxoglutarate in the cytosol. oxalosuccinate carboxy-lyase (2-oxoglutarate-forming) (EC 1.1.1.42), encoded by EGBHEG_10395.
- NADP + D-threo-Isocitric acid <-> H+ + NADPH + Oxalosuccinate in the cytosol. Isocitrate:NADP+ oxidoreductase (EC 1.1.1.42), encoded by EGBHEG_10395.
- NADP + D-erythro-Isocitric acid <-> H+ + NADPH + Oxalosuccinate in the cytosol. Isocitrate:NADP+ oxidoreductase (EC 1.1.1.42), encoded by EGBHEG_10395.
- NAD + GTP -> H+ + NADP + GDP in the cytosol. NAD kinase (GTP) (EC 2.7.1.23), encoded by EGBHEG_22080.
- NAD + dATP -> H+ + NADP + dADP in the cytosol. NAD kinase (dATP) (EC 2.7.1.23), encoded by EGBHEG_22080.
- NAD + dGTP -> H+ + NADP + dGDP in the cytosol. NAD kinase (dGTP) (EC 2.7.1.23), encoded by EGBHEG_22080.
- NAD + dCTP -> H+ + NADP + dCDP in the cytosol. NAD kinase (dCTP) (EC 2.7.1.23), encoded by EGBHEG_22080.
- NAD + TTP -> H+ + NADP + dTDP in the cytosol. NAD kinase (dTTP) (EC 2.7.1.23), encoded by EGBHEG_22080.
- NADP + D-threo-Isocitric acid -> CO2 + 2-Oxoglutarate + NADPH in the cytosol. Isocitrate:NADP+ oxidoreductase (decarboxylating) (EC 1.1.1.42), encoded by EGBHEG_10395.
- NADP + D-erythro-Isocitric acid -> CO2 + 2-Oxoglutarate + NADPH in the cytosol. Isocitrate:NADP+ oxidoreductase (decarboxylating) (EC 1.1.1.42), encoded by EGBHEG_10395.

Genes: EGBHEG_22080, EGBHEG_10395